Lactobacillus fabifermentans T30PCM01 (Tjmoutinho/Lactobacillus): Drug metabolism - cytochrome P450
Organism: Lactiplantibacillus fabifermentans T30PCM01
3 reactions and 5 genes.
The model file names no subsystems; reactions are grouped by the subsystem or pathway that their identifiers have in BiGG, VMH, KEGG or MetaCyc, so a group may be only a fragment of its pathway.

- NAD + 4-Hydroxy-5-phenyltetrahydro-1,3-oxazin-2-one <=> NADH + H+ + 5-Phenyl-1,3-oxazinane-2,4-dione in the cytosol. 4-hydroxy-5-phenyltetrahydro-1,3-oxazin-2-one:NAD+ oxidoreductase (EC 1.1.1.1), encoded by 1400520_._3_._peg_._3005 or 1400520_._3_._peg_._3058 or 1400520_._3_._peg_._3358 or 1400520_._3_._peg_._348 or 1400520_._3_._peg_._857.
- NADH + H+ + Aldophosphamide <=> NAD + Alcophosphamide in the cytosol. alcophosphamide:NAD+ oxidoreductase (EC 1.1.1.1), encoded by 1400520_._3_._peg_._3005 or 1400520_._3_._peg_._3058 or 1400520_._3_._peg_._3358 or 1400520_._3_._peg_._348 or 1400520_._3_._peg_._857.
- NAD + 2-Phenyl-1,3-propanediol monocarbamate <=> NADH + H+ + 3-Carbamoyl-2-phenylpropionaldehyde in the cytosol. 2-phenyl-1,3-propanediol monocarbamate:NAD+ oxidoreductase (EC 1.1.1.1), encoded by 1400520_._3_._peg_._3005 or 1400520_._3_._peg_._3058 or 1400520_._3_._peg_._3358 or 1400520_._3_._peg_._348 or 1400520_._3_._peg_._857.

Genes: 1400520_._3_._peg_._3005, 1400520_._3_._peg_._3058, 1400520_._3_._peg_._3358, 1400520_._3_._peg_._348, 1400520_._3_._peg_._857